A KEGG organism pathway
Organism: Salmonella enterica subsp. enterica serovar Typhimurium DT2 (Prokaryotes > Bacteria > Enterobacteria > Salmonella)
The steps and any description are KEGG's general ones. This genome's genes are matched to them by orthology.

[Reaction sequence 1 (genes listed for only part of it)]
1. Pyruvate => (R)-2-Methylmalate. Reaction R07399. No gene is listed for this step.
2. (R)-2-Methylmalate <=> 2-Methylmaleate. (R)-2-Methylmalate <=> 2-Methylmaleate + H2O (R03896, EC 4.2.1.35). Catalysed by 3-isopropylmalate/(R)-2-methylmalate dehydratase large subunit: leuC2 (STMDT2_03251), leuC (STMDT2_01131); 3-isopropylmalate/(R)-2-methylmalate dehydratase small subunit: leuD2 (STMDT2_03261), leuD (STMDT2_01121).
3. 2-Methylmaleate <=> D-erythro-3-Methylmalate. 2-Methylmaleate + H2O <=> D-erythro-3-Methylmalate (R03898, EC 4.2.1.35). Catalysed by 3-isopropylmalate/(R)-2-methylmalate dehydratase large subunit: leuC2, leuC; 3-isopropylmalate/(R)-2-methylmalate dehydratase small subunit: leuD2, leuD.
4. D-erythro-3-Methylmalate <=> 2-Oxobutanoate. 2-Oxobutanoate + CO2 + NADH + H+ <=> D-erythro-3-Methylmalate + NAD+ (R00994, EC 1.1.1.85). Catalysed by 3-isopropylmalate dehydrogenase: leuB (STMDT2_01141).

[Further reactions]
- Pyruvate => (S)-2-Acetolactate. (S)-2-Acetolactate + CO2 <=> 2 Pyruvate (R00226, EC 2.2.1.6). Catalysed by acetolactate synthase I/II/III large subunit: ilvB (STMDT2_36801), ilvI (STMDT2_01181), ilvG (STMDT2_37721); acetolactate synthase I/III small subunit: ilvN (STMDT2_36791), ilvH (STMDT2_01191); acetolactate synthase II small subunit: ilvM (STMDT2_37731).
- Itaconate <=> Itaconyl-CoA. ATP + Itaconate + CoA <=> ADP + Orthophosphate + Itaconyl-CoA (R02404, EC 6.2.1.5). Catalysed by succinyl-CoA synthetase alpha subunit: sucD (STMDT2_07221); succinyl-CoA synthetase beta subunit: sucC (STMDT2_07211).
- Itaconyl-CoA <=> Itaconate. Succinyl-CoA + Itaconate <=> Succinate + Itaconyl-CoA (R02407, EC 2.8.3.-). Catalysed by itaconate CoA-transferase: STMDT2_30121.
- (3S)-Citramalyl-CoA <=> Pyruvate. (3S)-Citramalyl-CoA <=> Acetyl-CoA + Pyruvate (R00237, EC 4.1.3.25). Catalysed by (S)-citramalyl-CoA lyase: citE (STMDT2_30141).
- (3S)-Citramalyl-CoA <=> Itaconyl-CoA. (3S)-Citramalyl-CoA <=> Itaconyl-CoA + H2O (R02491, EC 4.2.1.56). Catalysed by itaconyl-CoA hydratase: STMDT2_30131.

[Compounds on the reference map, across all species]
Pyruvate; Acetyl-CoA; L-Glutamate; 2-Oxoglutarate; Acetate; Glyoxylate; Propanoyl-CoA; 2-Oxobutanoate; cis-Aconitate; Itaconate; Itaconyl-CoA; 4-Methylene-L-glutamate; (R)-Acetoin; (3S)-Citramalyl-CoA; 4-Methylene-L-glutamine; Mesaconate; 2-Methylmaleate; trans-Aconitate; (R)-2-Methylmalate; (S)-2-Methylmalate; 2-Hydroxyglutarate; Propanoyl phosphate; L-threo-3-Methylaspartate; (S)-2-Acetolactate; L-erythro-3-Methylmalyl-CoA; 2-Methylfumaryl-CoA; L-threo-3-Methylmalate; Methyloxaloacetate; D-threo-3-Methylmalate; D-erythro-3-Methylmalate; Parapyruvate; 4-Hydroxy-4-methylglutamate; 4-Methylene-2-oxoglutarate; 4-Methyl-L-glutamate; 2-Hydroxyparaconate

Name of this pathway: C5-Branched dibasic acid metabolism - Salmonella enterica subsp. enterica serovar Typhimurium DT2
KEGG pathway senr00660
Class: Metabolism > Carbohydrate metabolism

[Related pathways]
- Glycolysis / Gluconeogenesis; Citrate cycle (TCA cycle); Alanine, aspartate and glutamate metabolism; Valine, leucine and isoleucine biosynthesis; Pyruvate metabolism; Propanoate metabolism; Nicotinate and nicotinamide metabolism
